EMBL GEMs Clostridium polynesiense MS1: TCA cycle
Organism: Clostridium polynesiense MS1
3 reactions and 2 genes.
The model file names no subsystems; reactions are grouped by the subsystem or pathway that their identifiers have in BiGG, VMH, KEGG or MetaCyc, so a group may be only a fragment of its pathway.

1. Pyruvate carboxylase (PC), EC 6.4.1.1
   ATP + Bicarbonate + Pyruvate -> ADP + H+ + Oxaloacetate + Phosphate  (cytosol)
   Genes: WP_040213993.1

2. Pyruvate dehydrogenase (dihydrolipoamide dehydrogenase) reversible (PDHcr), EC 1.8.1.4
   Nicotinamide adenine dinucleotide + Dihydrolipoamide -> H+ + Nicotinamide adenine dinucleotide - reduced + Lipoamide  (cytosol)
   Genes: WP_040212749.1

3. Oxoglutarate dehydrogenase (lipoamide) (AKGDa), EC 1.2.4.2
   2-Oxoglutarate + H+ + Lipoamide <-> CO2 + S Succinyldihydrolipoamide  (cytosol)